One subsystem of AGORA2 Salmonella enterica subsp enterica serovar Agona str 50 E 08, a genome-scale metabolic model of Salmonella enterica subsp enterica serovar Agona str 50 E 08, version 2.01: 45 reactions and 41 genes.

- Aldophosphamide + proton + Nicotinamide adenine dinucleotide - reduced ⇌ Alcophosphamide + Nicotinamide adenine dinucleotide in the cytosol. alcophosphamide:NAD+ oxidoreductase, encoded by SA50_RS15740 or WP_000864936.1 or WP_000152567.1 or SA50_RS14720 or SA50_RS10835.
- Water + Nicotinamide adenine dinucleotide + o-Formylbenzoic acid ⇌ 2 proton + Nicotinamide adenine dinucleotide - reduced + Phthalate in the cytosol. 2-carboxybenzaldehyde dehydrogenase, encoded by SA50_RS07550 or WP_000799940.1 or WP_001289141.1.
- 2-Hydroxy-6-oxo-6-(2-carboxyphenyl)-hexa-2,4-dienoate + Water ⇌ proton + 2-Oxopent-4-enoate + Phthalate in the cytosol. 2-Hydroxy-6-oxo-6-(2-carboxyphenyl)-hexa-2,4-dienoate hydrolase, encoded by SA50_RS19125 or WP_001098923.1.
- 2-Hydroxy-6-oxo-(2-aminophenyl)-hexa-2,4-dienoate + Water ⇌ anthranilate + proton + 2-Oxopent-4-enoate in the cytosol. 2-Hydroxy-6-oxo-(2-aminophenyl)-hexa-2,4-dienoate benzoylhydrolase, encoded by WP_001098923.1 or SA50_RS19125.
- 2-Hydroxy-6-oxo-octa-2,4-dienoate + Water ⇌ proton + 2-Oxopent-4-enoate + Propionate in the cytosol. 2-Hydroxy-6-oxo-octa-2,4-dienoate acylhydrolase, encoded by SA50_RS19125 or WP_001098923.1.
- Cyclohexylamine + Water + O2 → Cyclohexanone + Hydrogen peroxide + Ammonium in the cytosol. Cyclohexylamine:oxygen oxidoreductase (deaminating), encoded by SA50_RS25860 or WP_000989185.1.
- 6-Oxohexanoate + proton ⇌ Cyclohexan-1,2-dione + Water in the cytosol. cyclohexane-1,2-dione acylhydrolase (decyclizing), encoded by SA50_RS18360.
- Cyanohydrin ⇌ hydrogen cyanide + Ketone in the cytosol. Cyanohydrin benzaldehyde-lyase, encoded by WP_001186148.1.
- cis-2-Chlorodienelactone ⇌ trans-2-Chlorodienelactone in the cytosol. cis-2-Chloro-4-carboxymethylenebut-2-en-1,4-olide cis-trans-isomerase, encoded by SA50_RS18365.
- cis-3-Chloro-2-propene-1-ol + Nicotinamide adenine dinucleotide ⇌ cis-3-Chloroallyl aldehyde + proton + Nicotinamide adenine dinucleotide - reduced in the cytosol. cis-3-Chloro-2-propene-1-ol:NAD+ oxidoreductase, encoded by SA50_RS15740 or WP_000864936.1 or WP_000152567.1 or SA50_RS14720 or SA50_RS10835.
- Cephalosporin C + Water ⇌ Acetate + Deacetylcephalosporin C + proton in the cytosol. Cephalosporin-C acetylhdrolase, encoded by WP_000213959.1.
- 2,2-Dialkylglycine + 2 proton + Pyruvate ⇌ L-alanine + Carbon dioxide + Dialkyl ketone in the cytosol. 2,2-Dialkylglycine carboxylyase(amino-transferring), encoded by WP_000780210.1.
- 3,4-Dichloroaniline + Malonyl-CoA ⇌ N-(3,4-Dichlorophenyl)-malonamate + Coenzyme A in the cytosol. Malonyl-CoA:3,4-dichloroaniline N-malonyltransferase, encoded by WP_000200329.1 or SA50_RS10755.
- Dichloromethane + Water ⇌ 2 Hydrochloric Acid + formaldehyde in the cytosol. Dichloromethane chloride-lyase (chloride-hydrolysing), encoded by WP_000281716.1 or SA50_RS16095 or SA50_RS25310.
- formaldehyde + Mycothiol + Nicotinamide adenine dinucleotide ⇌ proton + Nicotinamide adenine dinucleotide - reduced + S-Formylmycothiol in the cytosol. formaldehyde:NAD+ oxidoreductase (mycothiol-formylating), encoded by SA50_RS07550 or WP_000799940.1 or WP_001289141.1.
- 5,6-Dihydro-5-fluorouracil + Water ⇌ alpha-Fluoro-beta-ureidopropionic acid + proton in the cytosol. 5,6-dihydro-5-fluorouracil amidohydrolase, encoded by SA50_RS13105.
- 5-Deoxy-5-fluorocytidine + Water + proton ⇌ 5-Deoxy-5-fluorouridine + Ammonium in the cytosol. 5-deoxy-5-fluorocytidine aminohydrolase, encoded by SA50_RS20840.
- Water + N-Formimino-L-aspartate ⇌ N-Formyl-L-aspartate + Ammonium in the cytosol. N-Formimino-L-aspartate iminohydrolase, encoded by SA50_RS20915.
- 5-Fluorodeoxyuridine + ATP ⇌ 5-Fluorodeoxyuridine monophosphate + ADP in the cytosol. ATP:5-fluorodeoxyuridine 5-phosphotransferase, encoded by WP_001173663.1.
- Fluoroacetaldehyde + L-threonine ⇌ 4-Fluoro-L-threonine + Acetaldehyde in the cytosol. fluoroacetaldehyde:L-threonine aldehydetransferase, encoded by WP_000588965.1.
- 5-Fluorouridine + ATP ⇌ 5-Fluorouridine monophosphate + ADP in the cytosol. ATP:5-fluorouridine 5-phosphotransferase, encoded by SA50_RS24425 or WP_000806795.1.
- 5-Fluorouracil + proton + 5-Phospho-alpha-D-ribose 1-diphosphate ⇌ 5-Fluorouridine monophosphate + Diphosphate in the cytosol. 5-fluorouridine monophosphate:diphosphate phospho-alpha-D-ribosyl-transferase, encoded by WP_000334205.1 or SA50_RS22955.
- ATP + Guanidinoethyl methyl phosphate ⇌ ADP + proton + N-Phosphoguanidinoethyl methyl phosphate in the cytosol. ATP:guanidinoethyyl-methyl-phosphate phosphotransferase, encoded by SA50_RS22180 or WP_000529555.1.
- Chloral Hydrate + proton + Nicotinamide adenine dinucleotide - reduced → Trichloroethanol + Water + Nicotinamide adenine dinucleotide in the cytosol. Trichloroethanol:NAD+ Oxidoreductase (EC 1.1.1.1), encoded by WP_000864936.1 or WP_000152567.1 or SA50_RS15740 or SA50_RS14720 or SA50_RS10835.
- 2-Hydroxy-4-hydroxymethyl-benzaldehyde + Water + Nicotinamide adenine dinucleotide ⇌ 4-Hydroxymethylsalicylate + 2 proton + Nicotinamide adenine dinucleotide - reduced in the cytosol. 4-Hydroxymethylsalicylaldehyde: NAD+ Oxidoreductase, encoded by SA50_RS07550 or WP_000799940.1 or WP_001289141.1.
- 1-Hydroxy-2-naphthaldehyde + Water + Nicotinamide adenine dinucleotide ⇌ 1-Hydroxy-2-naphthoate + 2 proton + Nicotinamide adenine dinucleotide - reduced in the cytosol. 1-Hydroxy-2-naphthaldehyde: NAD+ Oxidoreductase, encoded by WP_000799940.1 or WP_001289141.1 or SA50_RS07550.
- 6-Oxo-2-hydroxycyclohexane-1-carboxyl-CoA + Water ⇌ 3-Hydroxypimelyl-CoA + proton in the cytosol. 2-hydroxy-6-oxocyclohexane-1-carbonyl-CoA hydrolase (decyclizing), encoded by SA50_RS25770 or WP_000425488.1.
- 6-Ketoxycyclohex-1-ene-1-carboxyl-CoA + 2 Water ⇌ 3-Hydroxypimelyl-CoA + proton in the cytosol. 6-oxocyclohex-1-ene-1-carbonyl-CoA hydrolase (decyclizing), encoded by WP_001098923.1 or SA50_RS19125.
- 4-Hydroxy-5-phenyltetrahydro-1,3-oxazin-2-one + Nicotinamide adenine dinucleotide ⇌ 5-Phenyl-1,3-oxazinane-2,4-dione + proton + Nicotinamide adenine dinucleotide - reduced in the cytosol. 4-hydroxy-5-phenyltetrahydro-1,3-oxazin-2-one:NAD+ oxidoreductase, encoded by SA50_RS15740 or WP_000864936.1 or WP_000152567.1 or SA50_RS14720 or SA50_RS10835.
- 3-Isopropylbut-3-enoyl-CoA + Water ⇌ 3-Isopropylbut-3-enoic acid + Coenzyme A + 2 proton in the cytosol. 3-Isopropylbut-3-enoyl-CoA thioesterase, encoded by SA50_RS25770 or WP_000425488.1.
- 4-Isopropenyl-2-ketocyclohexane-1-carboxyl-CoA + Water ⇌ 3-Isopropenylpimelyl-CoA + proton in the cytosol. 4-Isopropenyl-2-oxy-cyclohexanecarboxyl-CoA Hydrolase, encoded by WP_001098923.1 or SA50_RS19125.
- 2-Oxocyclohexane-1-carbonyl-CoA + Water ⇌ 2 proton + Pimeloyl-CoA in the cytosol. 2-Ketocyclohexane-1-carboxyl-CoA Hydrolase, encoded by SA50_RS25770 or WP_000425488.1.
- ATP + Deoxy-5-methylcytidylate ⇌ 5-Methyldeoxycytidine diphosphate + ADP in the cytosol. ATP:5-methyldeoxycytidine-5-phosphate phosphotransferase, encoded by WP_000224567.1.
- Water + 2-Hydroxy-3-methylbenzaldehyde + Nicotinamide adenine dinucleotide ⇌ 3-Methylsalicylate + 2 proton + Nicotinamide adenine dinucleotide - reduced in the cytosol. 3-Methylsalicylaldehyde: NAD+ Oxidoreductase, encoded by SA50_RS07550 or WP_001289141.1 or WP_000799940.1.
- 1-Naphthaldehyde + Water + Nicotinamide adenine dinucleotide ⇌ alpha-Naphthoic acid + 2 proton + Nicotinamide adenine dinucleotide - reduced in the cytosol. 1-Naphthaldehyde: NAD+ Oxidoreductase, encoded by WP_000799940.1 or WP_001289141.1 or SA50_RS07550.
- 2-Naphthaldehyde + Water + Nicotinamide adenine dinucleotide ⇌ beta-Naphthoic acid + 2 proton + Nicotinamide adenine dinucleotide - reduced in the cytosol. 2-Naphthaldehyde: NAD+ Oxidoreductase, encoded by WP_000799940.1 or WP_001289141.1 or SA50_RS07550.
- 6-Oxo-2-hydroxy-7-(4-chlorophenyl)-3,8,8-trichloroocta-2E,4E,7E- trienoate + Water ⇌ 2-(4-Chlorophenyl)-3,3-dichloropropenoate + proton + 2-Hydroxy-3-chloropenta-2,4-dienoate in the cytosol. 6-Oxo-2-hydroxy-7-(4-chlorophenyl)-3,8,8-trichloroocta-2E,4E,7E-trienoate hydrolase, encoded by SA50_RS19125 or WP_001098923.1.
- Water + Penicillin ⇌ proton + Penicilloic acid in the cytosol. Penicillin hydrolase, encoded by SA50_RS13105.
- Water + Penicillin G → Benzylpenicilloic acid + proton in the cytosol. Penicillin G Hydrolase, encoded by SA50_RS13105.
- Water + Paraoxon ⇌ 4-nitrophenolate + Diethylphosphoric acid + proton in the cytosol. Paraoxon Hydrolase, encoded by SA50_RS21375 or WP_001079739.1.
- Water + Parathion ⇌ 4-nitrophenolate + Diethylthiophosphoric acid + proton in the cytosol. Parathion Hydrolase, encoded by WP_001079739.1 or SA50_RS21375.
- 2-Phenyl-1,3-propanediol monocarbamate + Nicotinamide adenine dinucleotide ⇌ 3-Carbamoyl-2-phenylpropionaldehyde + proton + Nicotinamide adenine dinucleotide - reduced in the cytosol. 2-phenyl-1,3-propanediol monocarbamate:NAD+ oxidoreductase, encoded by SA50_RS10835 or SA50_RS14720 or WP_000152567.1 or WP_000864936.1 or SA50_RS15740.
- Nicotinamide adenine dinucleotide + trans-3-Chloro-2-propene-1-ol ⇌ proton + Nicotinamide adenine dinucleotide - reduced + trans-3-Chloroallyl aldehyde in the cytosol. trans-3-Chloro-2-propene-1-ol:NAD+ oxidoreductase, encoded by WP_000864936.1 or WP_000152567.1 or SA50_RS15740 or SA50_RS14720 or SA50_RS10835.
- 6-Thioinosine 5-monophosphate + Water + Nicotinamide adenine dinucleotide ⇌ 6-Thioxanthine 5-monophosphate + proton + Nicotinamide adenine dinucleotide - reduced in the cytosol. 6-thioinosine 5-monophosphate:NAD+ oxidoreductase, encoded by WP_000944174.1.
- ATP + Viomycin ⇌ ADP + proton + O-Phosphoviomycin in the cytosol. ATP:viomycin O-phosphotransferase, encoded by SA50_RS16405 or WP_000002900.1.

Genes: SA50_RS15740, WP_000864936.1, WP_000152567.1, SA50_RS14720, SA50_RS10835, SA50_RS07550, WP_000799940.1, WP_001289141.1, SA50_RS25860, WP_000989185.1, SA50_RS18360, WP_001186148.1, SA50_RS18365, WP_000213959.1, WP_000780210.1, WP_000200329.1, SA50_RS10755, WP_000281716.1, SA50_RS16095, SA50_RS25310, SA50_RS13105, SA50_RS20840, SA50_RS20915, WP_001173663.1, WP_000588965.1, SA50_RS24425, WP_000806795.1, WP_000334205.1, SA50_RS22955, SA50_RS22180, WP_000529555.1, WP_001098923.1, SA50_RS19125, SA50_RS25770, WP_000425488.1, WP_000224567.1, SA50_RS21375, WP_001079739.1, WP_000944174.1, SA50_RS16405, WP_000002900.1

Subsystem: Xenobiotics metabolism